lipid IVA biosynthesis (H. pylori) in an organism or community that the file does not name
Subsystem of GCA_013009555.1 (dienerlab/2026_strain_course), a genome-scale metabolic model of an organism or community that the file does not name. It holds 4 reactions and 4 genes.

1. UDP-3-O-[(3R)-3-hydroxymyristoyl]-N-acetylglucosamine amidohydrolase (rxn03146_c0), EC 3.5.1.108
   H2O + UDP-3-O-(beta-hydroxymyristoyl)-N-acetylglucosamine ⇌ Acetate + UDP-3-O-(beta-hydroxymyristoyl)-D-glucosamine  (cytosol)
   Genes: CP046176_1_3335

2. (3R)-3-hydroxymyristoyl-[acyl-carrier protein]:UDP-3-O-[(3R)-3-hydroxymyristoyl]-alpha-D-glucosamine N-acetyltransferase (rxn06723_c0), EC 2.3.1.191
   UDP-3-O-(beta-hydroxymyristoyl)-D-glucosamine + HMA → H+ + UDP-2,3-bis(3-hydroxytetradecanoyl)glucosamine + ACP  (cytosol)
   Genes: CP046176_1_3334

3. UDP-2,3-bis[(3R)-3-hydroxymyristoyl]-alpha-D-glucosamine 2,3-bis[(3R)-3-hydroxymyristoyl]-beta-D-glucosaminyl 1-phosphate phosphohydrolase (rxn03130_c0), EC 3.6.1.54
   H2O + UDP-2,3-bis(3-hydroxytetradecanoyl)glucosamine → 2 H+ + UMP + Lipid X  (cytosol)
   Genes: CP046176_1_3753

4. ATP:2,3,2',3'-tetrakis(3-hydroxytetradecanoyl)-D-glucosaminyl-beta-D-1,6-glucosaminyl-alpha-phosphate 4-O'-phosphotransferase (rxn03181_c0), EC 2.7.1.130
   ATP + Lipid A disaccharide → H+ + ADP + Lipid IV(A)  (cytosol)
   Genes: CP046176_1_361